Folate biosynthesis in Peptostreptococcus russellii Calf135
Subsystem of EMBL GEMs Peptostreptococcus russellii Calf135, a genome-scale metabolic model of Peptostreptococcus russellii Calf135. It holds 3 reactions and 1 gene.
The model file names no subsystems; reactions are grouped by the subsystem or pathway that their identifiers have in BiGG, VMH, KEGG or MetaCyc, so a group may be only a fragment of its pathway.

reaction | equation | compartment | EC | gene rule | PMID
Dihydroneopterin aldolase | Dihydroneopterin -> Glycolaldehyde + 2 Amino 4 hydroxy 6 hydroxymethyl 7 8 dihydropteridine | cytosol | - | WP_091973384.1 | -
Dihydropteroate synthase | 4-Aminobenzoate + 2 Amino 4 hydroxy 6 hydroxymethyl 7 8 dihydropteridine -> Dihydropteroate + H2O | cytosol | - | - | -
PABB | Chorismate + Ammonium -> 4-amino-4-deoxychorismate + H2O | cytosol | 2.6.1.85 | - | -